L-carnitine degradation I in Escherichia coli K-12
Subsystem of Escherichia_coli_K12_SEED_model (yw595/SEED), a genome-scale metabolic model of Escherichia coli K-12. It holds 3 reactions and 3 genes.
The model file names no subsystems; reactions are grouped by the subsystem or pathway that their identifiers have in BiGG, VMH, KEGG or MetaCyc, so a group may be only a fragment of its pathway.

- Carnitine + gamma-butyrobetainyl-CoA ⇌ gamma-butyrobetaine + Carnitinyl-CoA in the cytosol. gamma-butyrobetainyl-CoA: carnitine CoA transferase (EC 2.8.3.-, 2.8.3.21), encoded by peg.39.
- Carnitine [extracellular] + gamma-butyrobetaine [cytosol] → Carnitine [cytosol] + gamma-butyrobetaine [extracellular]. Carnitine/butyrobetaine antiporter, encoded by peg.41.
- Carnitinyl-CoA ⇌ H2O + crotonobetainyl-CoA in the cytosol. Carnityl-CoA dehydratse (EC 4.2.1.-, 4.2.1.149), encoded by peg.37.